Shewanella_halifaxensis_HAW-EB4_SEED_model (yw595/SEED): Fatty Acid Biosynthesis FASII
Organism: Shewanella halifaxensis
34 reactions and 17 genes.

- (R)-3-Hydroxydecanoyl-[acyl-carrier protein] <-> H2O + (2E)-Decenoyl-[acp] in the cytosol. (3R)-3-Hydroxybutanoyl-[acyl-carrier-protein] hydro-lyase (EC 2.3.1.85), encoded by (peg.2331) or (peg.2943).
- NADH + H+ + (2E)-Decenoyl-[acp] -> NAD + Decanoyl-ACP in the cytosol. Decanoyl-[acyl-carrier protein]:malonyl-CoA (EC 1.3.1.9), encoded by peg.2086.
- H+ + Decanoyl-ACP + Malonyl-acyl-carrierprotein- -> CO2 + 3-oxododecanoyl-acp + ACP in the cytosol. Decanoyl-[acyl-carrier protein]:malonyl-[acyl-carrier-protein] (EC 2.3.1.41), encoded by (peg.1764 and peg.1768) or (peg.1768 and peg.2796) or (peg.2632).
- NADP + D-3-Hydroxydodecanoyl-[acp] <-> NADPH + H+ + 3-oxododecanoyl-acp in the cytosol. (3R)-3-Hydroxydodecanoyl-[acyl-carrier-protein]:NADP+ oxidoreductase (EC 1.1.1.100), encoded by (peg.1766) or (peg.2102) or (peg.2122) or (peg.2724).
- H2O + ACP <-> Phosphopantetheine + apo-ACP in the cytosol. [Acyl-carrier-protein] 4'-pantetheine-phosphohydrolase (EC 3.1.4.14), encoded by peg.1541.
- CoA + apo-ACP <-> Adenosine 3-5-bisphosphate + ACP in the cytosol. CoA:apo-[acyl-carrier-protein] pantetheinephosphotransferase (EC 2.7.8.-, 2.7.8.7), encoded by peg.1080.
- Acetyl-CoA + ACP <-> CoA + Acetyl-ACP in the cytosol. acetyl-CoA:[acyl-carrier-protein] S-acetyltransferase (EC 2.3.1.180), encoded by (peg.1764 and peg.1768) or (peg.1768 and peg.2796).
- H+ + Malonyl-acyl-carrierprotein- + Acetyl-ACP -> CO2 + Acetoacetyl-ACP + ACP in the cytosol. Acyl-[acyl-carrier-protein]:malonyl-[acyl-carrier-protein] (EC 2.3.1.41), encoded by (peg.1764 and peg.1768) or (peg.1768 and peg.2796) or (peg.2632).
- NADP + (R)-3-Hydroxybutanoyl-[acyl-carrier protein] <-> NADPH + H+ + Acetoacetyl-ACP in the cytosol. (3R)-3-Hydroxybutanoyl-[acyl-carrier protein]:NADP+ oxidoreductase (EC 1.1.1.100), encoded by (peg.1766) or (peg.2102) or (peg.2122) or (peg.2724).
- Malonyl-CoA + ACP <-> CoA + Malonyl-acyl-carrierprotein- in the cytosol. malonyl-ACP:[acyl-carrier-protein] transferase (EC 2.3.1.39), encoded by peg.1765.
- H+ + Butyryl-ACP + Malonyl-acyl-carrierprotein- -> CO2 + 3-Oxohexanoyl-[acp] + ACP in the cytosol. butyryl-[acyl-carrier protein]:malonyl-[acyl-carrier-protein] (EC 2.3.1.41), encoded by (peg.1764 and peg.1768) or (peg.1768 and peg.2796) or (peg.2632).
- NADP + D-3-Hydroxyhexanoyl-[acp] <-> NADPH + H+ + 3-Oxohexanoyl-[acp] in the cytosol. (3R)-3-Hydroxyhexanoyl-[acyl-carrier-protein]:NADP+ oxidoreductase (EC 1.1.1.100), encoded by (peg.1766) or (peg.2102) or (peg.2122) or (peg.2724).
- H+ + Myristoyl-ACP + Malonyl-acyl-carrierprotein- -> CO2 + 3-oxohexadecanoyl-acp + ACP in the cytosol. Tetradecanoyl-[acyl-carrier protein]:malonyl-[acyl-carrier-protein] (EC 2.3.1.41), encoded by (peg.1764 and peg.1768) or (peg.1768 and peg.2796) or (peg.2632).
- NADP + R-3-hydroxypalmitoyl-acyl-carrierprotein- <-> NADPH + H+ + 3-oxohexadecanoyl-acp in the cytosol. (3R)-3-Hydroxypalmitoyl-[acyl-carrier-protein]:NADP+ oxidoreductase (EC 1.1.1.100), encoded by (peg.1766) or (peg.2102) or (peg.2122) or (peg.2724).
- H+ + Hexanoyl-ACP + Malonyl-acyl-carrierprotein- -> CO2 + 3-oxooctanoyl-acp + ACP in the cytosol. hexanoyl-[acyl-carrier protein]:malonyl-[acyl-carrier-protein] (EC 2.3.1.41), encoded by (peg.1764 and peg.1768) or (peg.1768 and peg.2796) or (peg.2632).
- NADP + (R)-3-Hydroxyoctanoyl-[acyl-carrier protein] <-> NADPH + H+ + 3-oxooctanoyl-acp in the cytosol. (3R)-3-Hydroxyoctanoyl-[acyl-carrier-protein]:NADP+ oxidoreductase (EC 1.1.1.100), encoded by (peg.1766) or (peg.2102) or (peg.2122) or (peg.2724).
- H+ + Dodecanoyl-ACP + Malonyl-acyl-carrierprotein- -> CO2 + 3-oxotetradecanoyl-acp + ACP in the cytosol. dodecanoyl-[acyl-carrier-protein]:malonyl-[acyl-carrier-protein] (EC 2.3.1.41), encoded by (peg.1764 and peg.1768) or (peg.1768 and peg.2796) or (peg.2632).
- NADP + HMA <-> NADPH + H+ + 3-oxotetradecanoyl-acp in the cytosol. (3R)-3-Hydroxytetradecanoyl-[acyl-carrier-protein]:NADP+ (EC 1.1.1.100), encoded by (peg.1766) or (peg.2102) or (peg.2122) or (peg.2724).
- H+ + Octanoyl-ACP + Malonyl-acyl-carrierprotein- -> CO2 + 3-oxodecanoyl-acp + ACP in the cytosol. Octanoyl-[acyl-carrier protein]:malonyl-[acyl-carrier-protein] (EC 2.3.1.41), encoded by (peg.1764 and peg.1768) or (peg.1768 and peg.2796) or (peg.2632).
- NADP + (R)-3-Hydroxydecanoyl-[acyl-carrier protein] <-> NADPH + H+ + 3-oxodecanoyl-acp in the cytosol. (3R)-3-Hydroxydecanoyl-[acyl-carrier-protein]:NADP+ oxidoreductase (EC 1.1.1.100), encoded by (peg.1766) or (peg.2102) or (peg.2122) or (peg.2724).
- D-3-Hydroxyhexanoyl-[acp] <-> H2O + (2E)-Hexenoyl-[acp] in the cytosol. (3R)-3-Hydroxybutanoyl-[acyl-carrier-protein] hydro-lyase (EC 2.3.1.85), encoded by (peg.2331) or (peg.2943).
- NADH + H+ + (2E)-Hexenoyl-[acp] -> NAD + Hexanoyl-ACP in the cytosol. Hexanoyl-[acyl-carrier protein]:malonyl-CoA (EC 1.3.1.9), encoded by peg.2086.
- HMA <-> H2O + (2E)-Tetradecenoyl-[acp] in the cytosol. (3R)-3-Hydroxypalmitoyl-[acyl-carrier-protein] hydro-lyase (EC 2.3.1.85), encoded by (peg.2331) or (peg.2943).
- NADH + H+ + (2E)-Tetradecenoyl-[acp] -> NAD + Myristoyl-ACP in the cytosol. Tetradecanoyl-[acyl-carrier protein]:malonyl-CoA (EC 1.3.1.9), encoded by peg.2086.
- (R)-3-Hydroxyoctanoyl-[acyl-carrier protein] <-> H2O + (2E)-Octenoyl-[acp] in the cytosol. (3R)-3-Hydroxybutanoyl-[acyl-carrier-protein] hydro-lyase (EC 2.3.1.85), encoded by (peg.2331) or (peg.2943).
- NADH + H+ + (2E)-Octenoyl-[acp] -> NAD + Octanoyl-ACP in the cytosol. Octanoyl-[acyl-carrier protein]:malonyl-CoA (EC 1.3.1.9), encoded by peg.2086.
- R-3-hydroxypalmitoyl-acyl-carrierprotein- <-> H2O + (2E)-Hexadecenoyl-[acp] in the cytosol. (3R)-3-Hydroxypalmitoyl-[acyl-carrier-protein] hydro-lyase (EC 2.3.1.85), encoded by (peg.2331) or (peg.2943).
- NADH + H+ + (2E)-Hexadecenoyl-[acp] -> NAD + hexadecanoyl-acp in the cytosol. Hexadecanoyl-[acyl-carrier protein]:malonyl-CoA (EC 1.3.1.9), encoded by peg.2086.
- (R)-3-Hydroxybutanoyl-[acyl-carrier protein] <-> H2O + But-2-enoyl-[acyl-carrier protein] in the cytosol. (3R)-3-Hydroxybutanoyl-[acyl-carrier-protein] hydro-lyase (EC 4.2.1.58), encoded by (peg.2331) or (peg.2943).
- NADH + H+ + But-2-enoyl-[acyl-carrier protein] -> NAD + Butyryl-ACP in the cytosol. Butyryl-[acyl-carrier protein]:malonyl-CoA (EC 1.3.1.9), encoded by peg.2086.
- D-3-Hydroxydodecanoyl-[acp] <-> H2O + (2E)-Dodecenoyl-[acp] in the cytosol. (3R)-3-Hydroxybutanoyl-[acyl-carrier-protein] hydro-lyase (EC 2.3.1.85), encoded by (peg.2331) or (peg.2943).
- NADH + H+ + (2E)-Dodecenoyl-[acp] -> NAD + Dodecanoyl-ACP in the cytosol. Dodecanoyl-[acyl-carrier protein]:malonyl-CoA (EC 1.3.1.9), encoded by peg.2086.
- Acetyl-CoA + Carboxybiotin-carboxyl-carrier protein <-> Malonyl-CoA + Holo-[carboxylase] in the cytosol. Acetyl-CoA:carbon-dioxide ligase (ADP-forming) (EC 6.4.1.2), encoded by peg.705.
- ATP + H2CO3 + Holo-[carboxylase] <-> ADP + Phosphate + H+ + Carboxybiotin-carboxyl-carrier protein in the cytosol. biotin-carboxyl-carrier-protein:carbon-dioxide ligase (ADP-forming) (EC 6.3.4.14), encoded by (peg.4114 and peg.594) or (peg.4114 and peg.705).